One subsystem of 1261061.4 (emmamglass/bacterialvaginosis_interactions), a genome-scale metabolic model of Gardnerella pickettii JCP7719: 7 reactions and 5 genes.
The model file names no subsystems; reactions are grouped by the subsystem or pathway that their identifiers have in BiGG, VMH, KEGG or MetaCyc, so a group may be only a fragment of its pathway.
Gene identifiers with a prefix, such as gvg:HMPREF0421_20209, appear to be sequence matches in KEGG and can belong to other species.

1. Hydroxymethylpyrimidine Kinase (Phosphorylating), EC 2.7.1.49
   Toxopyrimidine + ATP <-> ADP + H+ + 4-Amino-5-phosphomethyl-2-methylpyrimidine  (cytosol)
   Genes: gvg:HMPREF0421_20209

2. Hydroxymethylpyrimidine Phosphokinase, EC 2.7.4.7
   4-Amino-5-phosphomethyl-2-methylpyrimidine + ATP <-> 4-Amino-2-methyl-5-diphosphomethylpyrimidine + ADP  (cytosol)
   Genes: gvg:HMPREF0421_20209

3. Thiamin Hydrolase, EC 3.5.99.2
   4-Methyl-5--2-hydroxyethyl-thiazole + Toxopyrimidine -> H2O + Thiamin  (cytosol)
   Genes: gvh:HMPREF9231_0569

4. Thiamine Pyrophosphokinase, EC 2.7.6.2
   Thiamin + ATP <-> TPP + AMP + H+  (cytosol)
   Genes: gvg:HMPREF0421_21167

5. Thiamin Diphosphate Phosphohydrolase, EC 3.6.1.15
   H2O + TPP <-> Phosphate + H+ + Thiamine phosphate  (cytosol)
   Genes: psuu:Psuf_007680

6. Rxnqt-4191.D, EC 3.1.3.-, 3.1.3.100, 3.1.3.2
   Thiamine phosphate + H2O -> Phosphate + H+ + Thiamin  (cytosol)
   Genes: psuu:Psuf_007680

7. Hydroxyethylthiazole Kinase, EC 2.7.1.50
   ATP + 4-Methyl-5--2-hydroxyethyl-thiazole <-> 4-Methyl-5--2-phosphoethyl-thiazole + ADP + H+  (cytosol)
   Genes: gvh:HMPREF9231_0090

Genes: gvg:HMPREF0421_21167, gvg:HMPREF0421_20209, psuu:Psuf_007680, gvh:HMPREF9231_0569, gvh:HMPREF9231_0090

Subsystem: Thiamine metabolism